One subsystem of S. cerevisiae genome-scale model (GargoyleLizy/HPC_Python_parallel_subp), a genome-scale metabolic model of an organism or community that the file does not name: 282 reactions.

reaction | equation | compartment | EC | gene rule | PMID
Low-affinity glucose transporter HXT4 | alpha-D-glucose [e] => alpha-D-glucose [c] | several | - | - | -
Galactose transporter | alpha-D-glucose [e] => alpha-D-glucose [c] | several | - | - | -
Hexose transporter HXT11 | alpha-D-glucose [e] => alpha-D-glucose [c] | several | - | - | -
Sugar transporter STL1 | alpha-D-glucose [e] => alpha-D-glucose [c] | several | - | - | -
Low-affinity glucose transporter HXT1 | alpha-D-glucose [e] => alpha-D-glucose [c] | several | - | - | -
Hexose transporter HXT11 | alpha-D-glucose [e] => alpha-D-glucose [c] | several | - | - | -
Hexose transporter HXT13 | alpha-D-glucose [e] => alpha-D-glucose [c] | several | - | - | -
Hexose transporter HXT15 | alpha-D-glucose [e] => alpha-D-glucose [c] | several | - | - | -
Hexose transporter HXT16 | alpha-D-glucose [e] => alpha-D-glucose [c] | several | - | - | -
Hexose transporter HXT10 | alpha-D-glucose [e] => alpha-D-glucose [c] | several | - | - | -
Hexose transporter HXT17 | alpha-D-glucose [e] => alpha-D-glucose [c] | several | - | - | -
High-affinity glucose transporter HXT2 | alpha-D-glucose [e] => alpha-D-glucose [c] | several | - | - | -
Low-affinity glucose transporter HXT4 | alpha-D-glucose [e] => alpha-D-glucose [c] | several | - | - | -
High-affinity hexose transporter HXT6 | alpha-D-glucose [e] => alpha-D-glucose [c] | several | - | - | -
Probable glucose transporter HXT5 | alpha-D-glucose [e] => alpha-D-glucose [c] | several | - | - | -
High-affinity hexose transporter HXT6 | alpha-D-glucose [e] => alpha-D-glucose [c] | several | - | - | -
High-affinity hexose transporter HXT6 | alpha-D-glucose [e] => alpha-D-glucose [c] | several | - | - | -
Hexose transporter HXT8 | alpha-D-glucose [e] => alpha-D-glucose [c] | several | - | - | -
Hexose transporter HXT9 | alpha-D-glucose [e] => alpha-D-glucose [c] | several | - | - | -
Galactose transporter | D-galactose [e] => D-galactose [c] | several | - | - | -
Hexose transporter HXT10 | D-galactose [e] => D-galactose [c] | several | - | - | -
Hexose transporter HXT11 | D-galactose [e] => D-galactose [c] | several | - | - | -
Hexose transporter HXT14 | D-galactose [e] => D-galactose [c] | several | - | - | -
Hexose transporter HXT9 | D-galactose [e] => D-galactose [c] | several | - | - | -
Sugar transporter STL1 | D-galactose [e] => D-galactose [c] | several | - | - | -
General amino acid permease AGP3 | L-glutamate [e] <=> L-glutamate [c] | several | - | - | -
Sugar transporter STL1 | L-glutamate [e] <=> L-glutamate [c] | several | - | - | -
General amino-acid permease GAP1 | L-glutamate [e] <=> L-glutamate [c] | several | - | - | -
General amino acid permease AGP1 | L-glutamate [e] <=> L-glutamate [c] | several | - | - | -
Dicarboxylic amino acid permease | L-glutamate [e] <=> L-glutamate [c] | several | - | - | -
Sugar transporter STL1 | L-glutamate [e] <=> L-glutamate [c] | several | - | - | -
Low-affinity glucose transporter HXT1 | D-fructose [e] => D-fructose [c] | several | - | - | -
Hexose transporter HXT10 | D-fructose [e] => D-fructose [c] | several | - | - | -
Hexose transporter HXT11 | D-fructose [e] => D-fructose [c] | several | - | - | -
Hexose transporter HXT13 | D-fructose [e] => D-fructose [c] | several | - | - | -
Hexose transporter HXT15 | D-fructose [e] => D-fructose [c] | several | - | - | -
Hexose transporter HXT16 | D-fructose [e] => D-fructose [c] | several | - | - | -
Hexose transporter HXT17 | D-fructose [e] => D-fructose [c] | several | - | - | -
High-affinity glucose transporter HXT2 | D-fructose [e] => D-fructose [c] | several | - | - | -
High-affinity hexose transporter HXT6 | D-fructose [e] => D-fructose [c] | several | - | - | -
Low-affinity glucose transporter HXT4 | D-fructose [e] => D-fructose [c] | several | - | - | -
Probable glucose transporter HXT5 | D-fructose [e] => D-fructose [c] | several | - | - | -
High-affinity hexose transporter HXT6 | D-fructose [e] => D-fructose [c] | several | - | - | -
High-affinity hexose transporter HXT6 | D-fructose [e] => D-fructose [c] | several | - | - | -
Hexose transporter HXT8 | D-fructose [e] => D-fructose [c] | several | - | - | -
Hexose transporter HXT9 | D-fructose [e] => D-fructose [c] | several | - | - | -
Low-affinity glucose transporter HXT1 | alpha-D-mannose [e] => alpha-D-mannose [c] | several | - | - | -
Hexose transporter HXT10 | alpha-D-mannose [e] => alpha-D-mannose [c] | several | - | - | -
Hexose transporter HXT11 | alpha-D-mannose [e] => alpha-D-mannose [c] | several | - | - | -
Hexose transporter HXT13 | alpha-D-mannose [e] => alpha-D-mannose [c] | several | - | - | -
Hexose transporter HXT15 | alpha-D-mannose [e] => alpha-D-mannose [c] | several | - | - | -
Hexose transporter HXT16 | alpha-D-mannose [e] => alpha-D-mannose [c] | several | - | - | -
Hexose transporter HXT17 | alpha-D-mannose [e] => alpha-D-mannose [c] | several | - | - | -
High-affinity glucose transporter HXT2 | alpha-D-mannose [e] => alpha-D-mannose [c] | several | - | - | -
High-affinity hexose transporter HXT6 | alpha-D-mannose [e] => alpha-D-mannose [c] | several | - | - | -
Low-affinity glucose transporter HXT4 | alpha-D-mannose [e] => alpha-D-mannose [c] | several | - | - | -
Probable glucose transporter HXT5 | alpha-D-mannose [e] => alpha-D-mannose [c] | several | - | - | -
High-affinity hexose transporter HXT6 | alpha-D-mannose [e] => alpha-D-mannose [c] | several | - | - | -
High-affinity hexose transporter HXT6 | alpha-D-mannose [e] => alpha-D-mannose [c] | several | - | - | -
Hexose transporter HXT8 | alpha-D-mannose [e] => alpha-D-mannose [c] | several | - | - | -
Hexose transporter HXT9 | alpha-D-mannose [e] => alpha-D-mannose [c] | several | - | - | -
Myo-inositol transporter 1 | H(+) [e] + myo-inositol [e] => myo-inositol [c] | several | - | - | -
Myo-inositol transporter 2 | H(+) [e] + myo-inositol [e] => myo-inositol [c] | several | - | - | -
Maltase permease | H(+) [e] + maltose [e] => maltose [c] | several | - | - | -
Transport of sucrose, extracellular | H(+) [e] + sucrose [e] => sucrose [c] | several | - | - | -
Maltose permease MAL31 | H(+) [e] + malate [e] <=> malate [c] | several | - | - | -
a-ketoglutarate/malate translocator, extracellular | 2-oxoglutarate [c] + malate [e] <=> 2-oxoglutarate [e] + malate [c] | several | - | - | -
Transport of a-ketoglutarate, extracellular | 2-oxoglutarate [e] + H(+) [e] <=> 2-oxoglutarate [c] | several | - | - | -
Transport of a-methylglucoside, extracellular | methylglucoside [e] <=> methylglucoside [c] | several | - | - | -
Transport of sorbose, extracellular | sorbose [e] <=> sorbose [c] | several | - | - | -
Transport of arabinose (low affinity), extracellular | D-arabinose [e] <=> D-arabinose [c] | several | - | - | -
Transport of fucose, extracellular | beta-D-fucose [e] + H(+) [e] <=> beta-D-fucose [c] | several | - | - | -
Transport of glucitol, extracellular | L-glucitol [e] + H(+) [e] => L-glucitol [c] | several | - | - | -
Transport of glucosamine, extracellular | glucosamine [e] + H(+) [e] <=> glucosamine [c] | several | - | - | -
Glycerol uptake/efflux facilitator protein | glycerol [e] <=> glycerol [c] | several | - | - | -
Carboxylic acid transporter protein homolog | H(+) [e] + (R)-lactate [e] <=> (R)-lactate [c] | several | - | - | -
Transport of mannitol, extracellular | H(+) [e] + D-mannitol [e] => D-mannitol [c] | several | - | - | -
Transport of melibiose, extracellular | H(+) [e] + melibiose [e] => melibiose [c] | several | - | - | -
Transport of N-acetylglucosamine, extracellular | H(+) [e] + N-acetyl-D-glucosamine [e] => N-acetyl-D-glucosamine [c] | several | - | - | -
Transport of rhamnose, extracellular | H(+) [e] + D-rhamnose [e] => D-rhamnose [c] | several | - | - | -
Transport of ribose, extracellular | H(+) [e] + D-ribose [e] => D-ribose [c] | several | - | - | -
Transport of trehalose, extracellular | H(+) [e] + alpha,alpha-trehalose [e] => alpha,alpha-trehalose [c] | several | - | - | -
Transport of D-xylose, extracellular | D-xylose [e] <=> D-xylose [c] | several | - | - | -
General amino-acid permease GAP1 | L-alanine [e] + H(+) [e] <=> L-alanine [c] | several | - | - | -
Dicarboxylic amino acid permease | L-alanine [e] + H(+) [e] <=> L-alanine [c] | several | - | - | -
General amino acid permease AGP1 | L-alanine [e] + H(+) [e] <=> L-alanine [c] | several | - | - | -
Tryptophan permease | L-alanine [e] + H(+) [e] <=> L-alanine [c] | several | - | - | -
Proline-specific permease | L-alanine [e] + H(+) [e] <=> L-alanine [c] | several | - | - | -
General amino-acid permease GAP1 | L-arginine [e] + H(+) [e] <=> L-arginine [c] | several | - | - | -
Arginine permease | L-arginine [e] + H(+) [e] <=> L-arginine [c] | several | - | - | -
Basic amino-acid permease | L-arginine [e] + H(+) [e] <=> L-arginine [c] | several | - | - | -
General amino-acid permease GAP1 | L-asparagine [e] + H(+) [e] <=> L-asparagine [c] | several | - | - | -
General amino acid permease AGP1 | L-asparagine [e] + H(+) [e] <=> L-asparagine [c] | several | - | - | -
High-affinity glutamine permease | L-asparagine [e] + H(+) [e] <=> L-asparagine [c] | several | - | - | -
Dicarboxylic amino acid permease | L-asparagine [e] + H(+) [e] <=> L-asparagine [c] | several | - | - | -
General amino acid permease AGP3 | L-aspartate [e] + H(+) [e] <=> L-aspartate [c] | several | - | - | -
General amino-acid permease GAP1 | L-aspartate [e] + H(+) [e] <=> L-aspartate [c] | several | - | - | -
Dicarboxylic amino acid permease | L-aspartate [e] + H(+) [e] <=> L-aspartate [c] | several | - | - | -
General amino-acid permease GAP1 | L-cysteine [e] + H(+) [e] <=> L-cysteine [c] | several | - | - | -
High-affinity glutamine permease | L-cysteine [e] + H(+) [e] <=> L-cysteine [c] | several | - | - | -
Leu/Val/Ile amino-acid permease | L-cysteine [e] + H(+) [e] <=> L-cysteine [c] | several | - | - | -
Valine amino-acid permease | L-cysteine [e] + H(+) [e] <=> L-cysteine [c] | several | - | - | -
Valine/tyrosine/tryptophan amino-acid permease | L-cysteine [e] + H(+) [e] <=> L-cysteine [c] | several | - | - | -
Tryptophan permease | L-cysteine [e] + H(+) [e] <=> L-cysteine [c] | several | - | - | -
General amino-acid permease GAP1 | glycine [e] + H(+) [e] <=> glycine [c] | several | - | - | -
Tryptophan permease | glycine [e] + H(+) [e] <=> glycine [c] | several | - | - | -
Dicarboxylic amino acid permease | glycine [e] + H(+) [e] <=> glycine [c] | several | - | - | -
Proline-specific permease | glycine [e] + H(+) [e] <=> glycine [c] | several | - | - | -
General amino-acid permease GAP1 | L-glutamine [e] + H(+) [e] <=> L-glutamine [c] | several | - | - | -
General amino acid permease AGP1 | L-glutamine [e] + H(+) [e] <=> L-glutamine [c] | several | - | - | -
High-affinity glutamine permease | L-glutamine [e] + H(+) [e] <=> L-glutamine [c] | several | - | - | -
Dicarboxylic amino acid permease | L-glutamine [e] + H(+) [e] <=> L-glutamine [c] | several | - | - | -
Histidine permease | H(+) [e] + L-histidine [e] <=> L-histidine [c] | several | - | - | -
General amino-acid permease GAP1 | H(+) [e] + L-histidine [e] <=> L-histidine [c] | several | - | - | -
General amino acid permease AGP1 | H(+) [e] + L-histidine [e] <=> L-histidine [c] | several | - | - | -
Valine/tyrosine/tryptophan amino-acid permease | H(+) [e] + L-histidine [e] <=> L-histidine [c] | several | - | - | -
Valine/tyrosine/tryptophan amino-acid permease | H(+) [e] + L-isoleucine [e] <=> L-isoleucine [c] | several | - | - | -
General amino-acid permease GAP1 | H(+) [e] + L-isoleucine [e] <=> L-isoleucine [c] | several | - | - | -
General amino acid permease AGP1 | H(+) [e] + L-isoleucine [e] <=> L-isoleucine [c] | several | - | - | -
Leu/Val/Ile amino-acid permease | H(+) [e] + L-isoleucine [e] <=> L-isoleucine [c] | several | - | - | -
Valine amino-acid permease | H(+) [e] + L-isoleucine [e] <=> L-isoleucine [c] | several | - | - | -
Valine/tyrosine/tryptophan amino-acid permease | H(+) [e] + L-isoleucine [e] <=> L-isoleucine [c] | several | - | - | -
Valine/tyrosine/tryptophan amino-acid permease | H(+) [e] + L-leucine [e] <=> L-leucine [c] | several | - | - | -
General amino-acid permease GAP1 | H(+) [e] + L-leucine [e] <=> L-leucine [c] | several | - | - | -
General amino acid permease AGP1 | H(+) [e] + L-leucine [e] <=> L-leucine [c] | several | - | - | -
Leu/Val/Ile amino-acid permease | H(+) [e] + L-leucine [e] <=> L-leucine [c] | several | - | - | -
Valine amino-acid permease | H(+) [e] + L-leucine [e] <=> L-leucine [c] | several | - | - | -
Valine/tyrosine/tryptophan amino-acid permease | H(+) [e] + L-leucine [e] <=> L-leucine [c] | several | - | - | -
High-affinity glutamine permease | H(+) [e] + L-leucine [e] <=> L-leucine [c] | several | - | - | -
General amino-acid permease GAP1 | H(+) [e] + L-methionine [e] <=> L-methionine [c] | several | - | - | -
General amino acid permease AGP1 | H(+) [e] + L-methionine [e] <=> L-methionine [c] | several | - | - | -
High-affinity glutamine permease | H(+) [e] + L-methionine [e] <=> L-methionine [c] | several | - | - | -
Leu/Val/Ile amino-acid permease | H(+) [e] + L-methionine [e] <=> L-methionine [c] | several | - | - | -
Valine amino-acid permease | H(+) [e] + L-methionine [e] <=> L-methionine [c] | several | - | - | -
High-affinity methionine permease | H(+) [e] + L-methionine [e] <=> L-methionine [c] | several | - | - | -
Low-affinity methionine permease | H(+) [e] + L-methionine [e] <=> L-methionine [c] | several | - | - | -
General amino-acid permease GAP1 | H(+) [e] + L-phenylalanine [e] <=> L-phenylalanine [c] | several | - | - | -
General amino acid permease AGP1 | H(+) [e] + L-phenylalanine [e] <=> L-phenylalanine [c] | several | - | - | -
Tryptophan permease | H(+) [e] + L-phenylalanine [e] <=> L-phenylalanine [c] | several | - | - | -
Leu/Val/Ile amino-acid permease | H(+) [e] + L-phenylalanine [e] <=> L-phenylalanine [c] | several | - | - | -
Valine amino-acid permease | H(+) [e] + L-phenylalanine [e] <=> L-phenylalanine [c] | several | - | - | -
General amino-acid permease GAP1 | H(+) [e] + L-proline [e] <=> L-proline [c] | several | - | - | -
Proline-specific permease | H(+) [e] + L-proline [e] <=> L-proline [c] | several | - | - | -
Valine/tyrosine/tryptophan amino-acid permease | H(+) [e] + L-tryptophan [e] <=> L-tryptophan [c] | several | - | - | -
General amino-acid permease GAP1 | H(+) [e] + L-tryptophan [e] <=> L-tryptophan [c] | several | - | - | -
Valine/tyrosine/tryptophan amino-acid permease | H(+) [e] + L-tryptophan [e] <=> L-tryptophan [c] | several | - | - | -
Tryptophan permease | H(+) [e] + L-tryptophan [e] <=> L-tryptophan [c] | several | - | - | -
Leu/Val/Ile amino-acid permease | H(+) [e] + L-tryptophan [e] <=> L-tryptophan [c] | several | - | - | -
Valine amino-acid permease | H(+) [e] + L-tryptophan [e] <=> L-tryptophan [c] | several | - | - | -
Valine/tyrosine/tryptophan amino-acid permease | H(+) [e] + L-tyrosine [e] <=> L-tyrosine [c] | several | - | - | -
General amino-acid permease GAP1 | H(+) [e] + L-tyrosine [e] <=> L-tyrosine [c] | several | - | - | -
General amino acid permease AGP1 | H(+) [e] + L-tyrosine [e] <=> L-tyrosine [c] | several | - | - | -
Leu/Val/Ile amino-acid permease | H(+) [e] + L-tyrosine [e] <=> L-tyrosine [c] | several | - | - | -
Valine/tyrosine/tryptophan amino-acid permease | H(+) [e] + L-tyrosine [e] <=> L-tyrosine [c] | several | - | - | -
Tryptophan permease | H(+) [e] + L-tyrosine [e] <=> L-tyrosine [c] | several | - | - | -
Valine amino-acid permease | H(+) [e] + L-tyrosine [e] <=> L-tyrosine [c] | several | - | - | -
General amino-acid permease GAP1 | H(+) [e] + L-valine [e] <=> L-valine [c] | several | - | - | -
General amino acid permease AGP1 | H(+) [e] + L-valine [e] <=> L-valine [c] | several | - | - | -
Valine amino-acid permease | H(+) [e] + L-valine [e] <=> L-valine [c] | several | - | - | -
Valine/tyrosine/tryptophan amino-acid permease | H(+) [e] + L-valine [e] <=> L-valine [c] | several | - | - | -
Leu/Val/Ile amino-acid permease | H(+) [e] + L-valine [e] <=> L-valine [c] | several | - | - | -
General amino acid permease AGP3 | H(+) [e] + L-serine [e] <=> L-serine [c] | several | - | - | -
General amino acid permease AGP1 | H(+) [e] + L-serine [e] <=> L-serine [c] | several | - | - | -
High-affinity glutamine permease | H(+) [e] + L-serine [e] <=> L-serine [c] | several | - | - | -
General amino-acid permease GAP1 | H(+) [e] + L-serine [e] <=> L-serine [c] | several | - | - | -
Dicarboxylic amino acid permease | H(+) [e] + L-serine [e] <=> L-serine [c] | several | - | - | -
Valine/tyrosine/tryptophan amino-acid permease | H(+) [e] + L-threonine [e] <=> L-threonine [c] | several | - | - | -
General amino acid permease AGP1 | H(+) [e] + L-threonine [e] <=> L-threonine [c] | several | - | - | -
General amino-acid permease GAP1 | H(+) [e] + L-threonine [e] <=> L-threonine [c] | several | - | - | -
High-affinity glutamine permease | H(+) [e] + L-threonine [e] <=> L-threonine [c] | several | - | - | -
Lysine-specific permease | H(+) [e] + L-lysine [e] <=> L-lysine [c] | several | - | - | -
General amino-acid permease GAP1 | H(+) [e] + L-lysine [e] <=> L-lysine [c] | several | - | - | -
S-methylmethionine permease 1 | H(+) [e] + S-methyl-L-methionine [e] => S-methyl-L-methionine [c] | several | - | - | -
S-adenosylmethionine permease SAM3 | H(+) [e] + S-adenosyl-L-methionine [e] => S-adenosyl-L-methionine [c] | several | - | - | -
Proline-specific permease | gamma-aminobutyrate [e] + H(+) [e] => gamma-aminobutyrate [c] | several | - | - | -
GABA-specific permease | gamma-aminobutyrate [e] + H(+) [e] => gamma-aminobutyrate [c] | several | - | - | -
General amino acid permease AGP2 | carnitinium [e] <=> carnitinium [c] | several | - | - | -
Choline transport protein | choline [e] + H(+) [e] => choline [c] | several | - | - | -
7-keto 8-aminopelargonic acid transporter | biotin [e] + H(+) [e] => biotin [c] | several | - | - | -
H(+)/biotin symporter | biotin [e] + H(+) [e] <=> biotin [c] | several | - | - | -
GABA-specific permease | 5-aminolevulinate [e] + H(+) [e] => 5-aminolevulinate [c] | several | - | - | -
General amino-acid permease GAP1 | H(+) [e] + L-ornithine [e] <=> L-ornithine [c] | several | - | - | -
Arginine permease | H(+) [e] + L-ornithine [e] <=> L-ornithine [c] | several | - | - | -
Transport of putrescine, extracellular | H(+) [e] + putrescine [e] => putrescine [c] | several | - | - | -
Transport of spermidine, extracellular | H(+) [e] + spermidine [e] => spermidine [c] | several | - | - | -
Peptide transporter PTR2 | dipeptide [e] + H(+) [e] => dipeptide [c] | several | - | - | -
Peptide transporter PTR2 | H(+) [e] + oligopeptide [e] => oligopeptide [c] | several | - | - | -
Peptide transporter PTR2 | H(+) [e] + peptide [e] => peptide [c] | several | - | - | -
Uracil permease | H(+) [e] + uracil [e] => uracil [c] | several | - | - | -
Transport of nicotinamide mononucleotide, extracellular | H(+) [e] + nicotinamide mononucleotide [e] => NMN [c] | several | - | - | -
Purine-cytosine permease FCY2 | cytosine [e] + H(+) [e] => cytosine [c] | several | - | - | -
Purine-cytosine permease FCY2 | adenine [e] + H(+) [e] => adenine [c] | several | - | - | -
Purine-cytosine permease FCY2 | guanine [e] + H(+) [e] <=> guanine [c] | several | - | - | -
Purine-cytosine permease FCY21 | guanine [e] + H(+) [e] <=> guanine [c] | several | - | - | -
Purine-cytosine permease FCY22 | guanine [e] + H(+) [e] <=> guanine [c] | several | - | - | -
Vitamin B6 transporter TPN1 | guanine [e] + H(+) [e] <=> guanine [c] | several | - | - | -
Purine-cytosine permease FCY21 | cytosine [e] + H(+) [e] => cytosine [c] | several | - | - | -
Purine-cytosine permease FCY21 | adenine [e] + H(+) [e] => adenine [c] | several | - | - | -
Purine-cytosine permease FCY22 | cytosine [e] + H(+) [e] => cytosine [c] | several | - | - | -
Purine-cytosine permease FCY22 | adenine [e] + H(+) [e] => adenine [c] | several | - | - | -
Vitamin B6 transporter TPN1 | cytosine [e] + H(+) [e] => cytosine [c] | several | - | - | -
Vitamin B6 transporter TPN1 | adenine [e] + H(+) [e] => adenine [c] | several | - | - | -
Transport of adenosine, extracellular | adenosine [e] + H(+) [e] => adenosine [c] | several | - | - | -
Transport of guanosine, extracellular | guanosine [e] + H(+) [e] => guanosine [c] | several | - | - | -
Uridine permease | H(+) [e] + uridine [e] => uridine [c] | several | - | - | -
Transport of cytidine, extracellular | cytidine [e] + H(+) [e] => cytidine [c] | several | - | - | -
Transport of inosine, extracellular | H(+) [e] + inosine [e] => inosine [c] | several | - | - | -
Transport of xanthosine, extracellular | H(+) [e] + xanthosine [e] => xanthosine [c] | several | - | - | -
Transport of thymidine, extracellular | thymidine [e] + H(+) [e] => thymidine [c] | several | - | - | -
Transport of deoxyinosine, extracellular | deoxyinosine [e] + H(+) [e] => deoxyinosine [c] | several | - | - | -
Transport of deoxyguanosine, extracellular | deoxyguanosine [e] + H(+) [e] => deoxyguanosine [c] | several | - | - | -
Transport of deoxyadenosine, extracellular | deoxyadenosine [e] + H(+) [e] => deoxyadenosine [c] | several | - | - | -
Transport of deoxycytidine, extracellular | deoxycytidine [e] + H(+) [e] => deoxycytidine [c] | several | - | - | -
Transport of deoxyuridine, extracellular | deoxyuridine [e] + H(+) [e] => deoxyuridine [c] | several | - | - | -
Transport of adenosine, extracellular | adenosine [e] + H(+) [e] => adenosine [c] | several | - | - | -
Uridine permease | H(+) [e] + uridine [e] => uridine [c] | several | - | - | -
Transport of cytidine, extracellular | cytidine [e] + H(+) [e] => cytidine [c] | several | - | - | -
Transport of thymidine, extracellular | thymidine [e] + H(+) [e] => thymidine [c] | several | - | - | -
Transport of deoxyadenosine, extracellular | deoxyadenosine [e] + H(+) [e] => deoxyadenosine [c] | several | - | - | -
Transport of deoxycytidine, extracellular | deoxycytidine [e] + H(+) [e] => deoxycytidine [c] | several | - | - | -
Transport of deoxyuridine, extracellular | deoxyuridine [e] + H(+) [e] => deoxyuridine [c] | several | - | - | -
Transport of nucleosides and deoxynucleoside, extracellular | adenosine [e] + H(+) [e] => adenosine [c] | several | - | - | -
Transport of nucleosides and deoxynucleoside, extracellular | guanosine [e] + H(+) [e] => guanosine [c] | several | - | - | -
Uridine permease | H(+) [e] + uridine [e] => uridine [c] | several | - | - | -
Transport of nucleosides and deoxynucleoside, extracellular | cytidine [e] + H(+) [e] => cytidine [c] | several | - | - | -
Transport of nucleosides and deoxynucleoside, extracellular | H(+) [e] + inosine [e] => inosine [c] | several | - | - | -
Transport of nucleosides and deoxynucleoside, extracellular | thymidine [e] + H(+) [e] => thymidine [c] | several | - | - | -
Transport of nucleosides and deoxynucleoside, extracellular | deoxyinosine [e] + H(+) [e] => deoxyinosine [c] | several | - | - | -
Transport of nucleosides and deoxynucleoside, extracellular | deoxyguanosine [e] + H(+) [e] => deoxyguanosine [c] | several | - | - | -
Transport of nucleosides and deoxynucleoside, extracellular | deoxyadenosine [e] + H(+) [e] => deoxyadenosine [c] | several | - | - | -
Transport of nucleosides and deoxynucleoside, extracellular | deoxycytidine [e] + H(+) [e] => deoxycytidine [c] | several | - | - | -
Transport of nucleosides and deoxynucleoside, extracellular | deoxyuridine [e] + H(+) [e] => deoxyuridine [c] | several | - | - | -
Transport of hypoxanthine, extracellular | H(+) [e] + hypoxanthine [e] <=> hypoxanthine [c] | several | - | - | -
Transport of xanthine, extracellular | xanthine [e] <=> xanthine [c] | several | - | - | -
acetate transport via proton symport | acetate [e] + H(+) [e] <=> acetate [c] | several | - | - | -
Transport of formate, extracellular | formate [e] <=> formate [c] | several | - | - | -
Transport of ethanol, extracellular | ethanol [e] <=> ethanol [c] | several | - | - | -
Transport of succinate, extracellular | H(+) [e] + succinate [e] <=> succinate [c] | several | - | - | -
Carboxylic acid transporter protein homolog | H(+) [e] + pyruvate [e] => pyruvate [c] | several | - | - | -
Urea active transporter | 2 H(+) [e] + urea [e] <=> urea [c] | several | - | - | -
Ammonium transporter MEP1 | NH3 [e] <=> NH3 [c] | several | - | - | -
Ammonium transporter MEP2 | NH3 [e] <=> NH3 [c] | several | - | - | -
Ammonium transporter MEP3 | NH3 [e] <=> NH3 [c] | several | - | - | -
High-affinity potassium transport protein | H(+) [e] + potassium [e] <=> potassium [c] | several | - | - | -
Sulfate permease 1 | sulfate [e] => sulfate [c] | several | - | - | -
Sulfate permease 2 | sulfate [e] => sulfate [c] | several | - | - | -
Uncharacterized sulfate permease | sulfate [e] => sulfate [c] | several | - | - | -
Inorganic phosphate transporter | H(+) [e] + phosphate [e] <=> phosphate [c] | several | - | - | -
Transport of citrate, extracellular | citrate [e] + H(+) [e] <=> citrate [c] | several | - | - | -
Transport of dicarboxylates, extracellular | fumarate [e] + H(+) [e] <=> fumarate [c] | several | - | - | -
Transport of fatty acids, extracellular | myristic acid [e] => myristic acid [c] | several | - | - | -
Transport of fatty acids, extracellular | palmitic acid [e] => palmitic acid [c] | several | - | - | -
Transport of fatty acids, extracellular | stearic acid [e] => stearic acid [c] | several | - | - | -
Na(+)/H(+) antiporter | sodium [e] <=> H(+) [e] + sodium [c] | several | - | - | -
Pantothenate transporter FEN2 | H(+) [e] + (R)-pantothenate [e] <=> (R)-pantothenate [c] | several | - | - | -
ATP drain flux for constant maintanence requirements | ATP => ADP + phosphate | c | - | - | -
Plasma membrane ATPase proteolipid 1 | ATP [c] => ADP [c] + H(+) [e] + phosphate [c] | several | - | - | -
Plasma membrane ATPase proteolipid 2 | ATP [c] => ADP [c] + H(+) [e] + phosphate [c] | several | - | - | -
Plasma membrane ATPase 1 | ATP [c] => ADP [c] + H(+) [e] + phosphate [c] | several | 3.6.3.6 | - | -
Plasma membrane ATPase 2 | ATP [c] => ADP [c] + H(+) [e] + phosphate [c] | several | 3.6.3.6 | - | -
Transport of glyceraldehyde, extracellular | glycolaldehyde [e] <=> glycolaldehyde [c] | several | - | - | -
Transport of acetaldehyde, extracellular | acetaldehyde [e] <=> acetaldehyde [c] | several | - | - | -
Thiamine transporter | H(+) [e] + thiamin [e] => thiamin [c] | several | - | - | -
Putative thiamine transporter YOR071C | H(+) [e] + thiamin [e] => thiamin [c] | several | - | - | -
Putative thiamine transporter YOR192C | H(+) [e] + thiamin [e] => thiamin [c] | several | - | - | -
Allantoin permease | allantoin [e] => allantoin [c] | several | - | - | -
Allantoate permease | allantoate [e] => allantoate [c] | several | - | - | -
Transport of methane, extracellular | methane [e] <=> methane [c] | several | - | - | -
Transport of adenosine 3',5'-bisphosphate, extracellular | adenosine 3',5'-bisphosphate [e] <=> adenosine 3',5'-bisphosphate [c] | several | - | - | -
Transport of dTTP, extracellular | dTTP [e] <=> dTTP [c] | several | - | - | -
Transport of thymine, extracellular | thymine [e] <=> H(+) [e] + thymine [c] | several | - | - | -
Transport of D-glucosamine 6-phosphate, extracellular | D-glucosamine 6-phosphate [e] <=> D-glucosamine 6-phosphate [c] | several | - | - | -
Transport of 8-amino-7-oxononanoate, extracellular | 8-amino-7-oxononanoate [e] + H(+) [e] <=> 8-amino-7-oxononanoate [c] | several | - | - | -
Transport of 7,8-diaminononanoate, extracellular | 7,8-diaminononanoate [e] + H(+) [e] <=> 7,8-diaminononanoate [c] | several | - | - | -
Transport of oxidized glutathione, extracellular | oxidized glutathione [e] => oxidized glutathione [c] | several | - | - | -
Transport of spermine, extracellular | spermine [e] => spermine [c] | several | - | - | -
Transport of pimelic acid, extracellular | pimelic acid [e] => pimelic acid [c] | several | - | - | -
Transport of oxygen, extracellular | oxygen [e] <=> oxygen [c] | several | - | - | -
Transport of carbon dioxide, extracellular | CO2 [e] <=> CO2 [c] | several | - | - | -
ATP-dependent permease AUS1 | ergosterol [e] <=> ergosterol [c] | several | - | - | -
ATP-dependent permease AUS1 | zymosterol [e] <=> zymosterol [c] | several | - | - | -
Transport of riboflavin, extracellular | H(+) [e] + riboflavin [e] => riboflavin [c] | several | - | - | -

Subsystem: Transport, extracellular